Alanine, aspartate and glutamate metabolism in Thermanaerovibrio acidaminovorans DSM 6589
Subsystem of KBase model GCF_000024905.1, a genome-scale metabolic model of Thermanaerovibrio acidaminovorans DSM 6589. It holds 13 reactions and 15 genes.
The model file names no subsystems; reactions are grouped by the subsystem or pathway that their identifiers have in BiGG, VMH, KEGG or MetaCyc, so a group may be only a fragment of its pathway.

reaction | equation | compartment | EC | gene rule | PMID
rxn00278_c0: L-Alanine:NAD+ oxidoreductase (deaminating) | H2O + NAD + L-Alanine <-> NADH + NH3 + Pyruvate + H+ | cytosol | 1.4.1.1 | Taci_1131 | -
rxn00262_c0: L-Aspartic acid:oxygen oxidoreductase (deaminating) | H2O + O2 + L-Aspartate -> NH3 + H2O2 + Oxaloacetate | cytosol | 1.4.3.16, 1.4.3.2 | Taci_1756 | -
rxn00260_c0: L-Aspartate:2-oxoglutarate aminotransferase | 2-Oxoglutarate + L-Aspartate <-> L-Glutamate + Oxaloacetate | cytosol | 2.6.1.1 | Taci_0746 and Taci_1672 | -
rxn00555_c0: L-glutamine:D-fructose-6-phosphate isomerase (deaminating) | L-Glutamine + D-fructose-6-phosphate <-> L-Glutamate + D-Glucosamine phosphate | cytosol | 2.6.1.16 | Taci_0841 | -
rxn00182_c0: L-Glutamate:NAD+ oxidoreductase (deaminating) | H2O + NAD + L-Glutamate <-> NADH + NH3 + 2-Oxoglutarate + H+ | cytosol | 1.4.1.2, 1.4.1.3, 1.4.1.4 | Taci_0319 and Taci_0188 | -
rxn00184_c0: L-Glutamate:NADP+ oxidoreductase (deaminating) | H2O + NADP + L-Glutamate <-> NADPH + NH3 + 2-Oxoglutarate + H+ | cytosol | 1.4.1.3, 1.4.1.4 | Taci_0319 and Taci_0188 | -
rxn00085_c0: L-Glutamate:NADP+ oxidoreductase (transaminating) | NADP + 2 L-Glutamate <-> NADPH + 2-Oxoglutarate + L-Glutamine + H+ | cytosol | 1.4.1.13 | Taci_1111 and Taci_0423 | -
rxn00189_c0: L-Glutamine amidohydrolase | H2O + L-Glutamine -> NH3 + L-Glutamate | cytosol | 3.5.1.2, 3.5.1.38, 6.3.5.4 | Taci_0795 | -
rxn00187_c0: L-Glutamate:ammonia ligase (ADP-forming) | ATP + NH3 + L-Glutamate -> ADP + Phosphate + L-Glutamine + H+ | cytosol | 6.3.1.2 | Taci_1272 or Taci_1547 | -
rxn00416_c0: L-aspartate:L-glutamine amido-ligase (AMP-forming) | H2O + ATP + L-Aspartate + L-Glutamine -> PPi + AMP + L-Glutamate + 2 H+ + L-Asparagine | cytosol | 6.3.5.4 | - | -
rxn00342_c0: L-Asparagine amidohydrolase | H2O + L-Asparagine -> NH3 + L-Aspartate | cytosol | 3.5.1.1, 3.5.1.38 | Taci_0597 | -
rxn01434_c0: L-Citrulline:L-aspartate ligase (AMP-forming) | ATP + L-Aspartate + Citrulline <-> PPi + AMP + 2 H+ + L-Argininosuccinate | cytosol | 6.3.4.5 | Taci_0753 | -
rxn00802_c0: 2-(Nomega-L-arginino)succinate arginine-lyase (fumarate-forming) | L-Argininosuccinate <-> L-Arginine + Fumarate | cytosol | 4.3.2.1 | Taci_1299 | -